De Novo Triacylglycerol Biosynthesis TG(18:3(6Z,9Z,12Z)/18:3(9Z,12Z,15Z)/22:5(4Z,7Z,10Z,13Z,16Z)) (SMP0075645, PW076661)

Organism: Bos taurus
Category: Metabolic

Description
A triglyceride (TG, triacylglycerol, TAG, or triacylglyceride) is an ester derived from glycerol and three fatty acids. Triglycerides are the main constituents of body fat in humans and other animals, as well as vegetable fat. They are also present in the blood to enable the bidirectional transference of adipose fat and blood glucose from the liver, and are a major component of human skin oils (Wikipedia). De novo biosynthesis of triglycerides is also known as the phosphatidic acid pathway, and it is mainly associated with the liver and adipose tissue. All membrane-localized enzymes are coloured dark green in the image. First, dihydroxyacetone phosphate (or glycerone phosphate) from glycolysis is used by the cytosolic enzyme glycerol-3-phosphate dehydrogenase [NAD(+)] to synthesize sn-glycerol 3-phosphate. Second, the mitochondrial outer membrane enzyme glycerol-3-phosphate acyltransferase esterifies an acyl-group to the sn-1 position of sn-glycerol 3-phosphate to form 1-acyl-sn-glycerol 3-phosphate (lysophosphatidic acid or LPA). The next three steps are localized to the endoplasmic reticulum membrane. The enzyme 1-acyl-sn-glycerol-3-phosphate acyltransferase converts LPA into phosphatidic acid (1,2-diacyl-sn-glycerol 3-phosphate) by esterifying an acyl-group to the sn-2 position of the glycerol backbone. Next, magnesium-dependent phosphatidate phosphatase catalyzes the conversion of phosphatidic acid into diacylglycerol. Last, the enzyme diacylglycerol O-acyltransferase synthesizes triacylglycerol from diacylglycerol and a fatty acyl-CoA.

Reactions and transport
1. NADH + Dihydroxyacetone phosphate + Hydrogen Ion => NAD + Glycerol 3-phosphate; catalysed by Glycerol-3-phosphate dehydrogenase [NAD(+)], cytoplasmic (GPD1)
2. gamma-Linolenoyl-CoA + Glycerol 3-phosphate => Coenzyme A + LPA(18:3(6Z,9Z,12Z)/0:0); catalysed by Dihydroxyacetone phosphate acyltransferase (GNPAT)
3. Transport: LPA(18:3(6Z,9Z,12Z)/0:0) [Mitochondrial Outer Membrane] => LPA(18:3(6Z,9Z,12Z)/0:0) [Endoplasmic Reticulum Membrane]
4. alpha-Linolenoyl-CoA + LPA(18:3(6Z,9Z,12Z)/0:0) => Coenzyme A + PA(18:3(6Z,9Z,12Z)/18:3(9Z,12Z,15Z)); catalysed by 1-acyl-sn-glycerol-3-phosphate acyltransferase alpha (AGPAT1)
5. Water + PA(18:3(6Z,9Z,12Z)/18:3(9Z,12Z,15Z)) => DG(18:3(6Z,9Z,12Z)/18:3(9Z,12Z,15Z)/0:0) + Phosphate; catalysed by Lipin 1 (LPIN1)
6. Osbondoyl-CoA + DG(18:3(6Z,9Z,12Z)/18:3(9Z,12Z,15Z)/0:0) => Coenzyme A + TG(18:3(6Z,9Z,12Z)/18:3(9Z,12Z,15Z)/22:5(4Z,7Z,10Z,13Z,16Z)); catalysed by Diacylglycerol O-acyltransferase 1 (DGAT1)

Linked pathways
Glycolysis via Dihydroxyacetone phosphate

Proteins
Glycerol-3-phosphate dehydrogenase [NAD(+)], cytoplasmic (GPD1, Q5EA88); Dihydroxyacetone phosphate acyltransferase (GNPAT, A4IF87); Lipin 1 (LPIN1, E1BPE8); Diacylglycerol O-acyltransferase 1 (DGAT1, Q8MK44); 1-acyl-sn-glycerol-3-phosphate acyltransferase alpha (AGPAT1, Q95JH2)

Metabolites
Coenzyme A; DG(18:3(6Z,9Z,12Z)/18:3(9Z,12Z,15Z)/0:0); Dihydroxyacetone phosphate; Glycerol 3-phosphate; Hydrogen Ion; LPA(18:3(6Z,9Z,12Z)/0:0); NAD; NADH; Osbondoyl-CoA; PA(18:3(6Z,9Z,12Z)/18:3(9Z,12Z,15Z)); Phosphate; TG(18:3(6Z,9Z,12Z)/18:3(9Z,12Z,15Z)/22:5(4Z,7Z,10Z,13Z,16Z)); Water; alpha-Linolenoyl-CoA; gamma-Linolenoyl-CoA